Methionine and cysteine metabolism in Lactobacillus crispatus FB049 03
Subsystem of AGORA2 Lactobacillus crispatus FB049 03, a genome-scale metabolic model of Lactobacillus crispatus FB049 03, version 2.01. It holds 12 reactions and 21 genes.
Reactions are grouped by the subsystem they have in other AGORA2 strains.

1. 3-Mercaptolactate:NAD+ Oxidoreductase (MCLOR), EC 1.1.1.27
   3-Mercaptolactate + NAD+ <-> H+ + 3-mercaptopyruvate + NADH  (cytoplasm)
   Genes: HMPREF9250_RS07610 or E6A57_RS07515 or WP_005721100.1 or HMPREF9250_RS09645 or E6A57_RS04900 or HMPREF9250_RS05945
   MetaNetX MNXR69411

2. L-methionine-S-oxide reductase, reversible (METSOXR1r), EC 1.8.4.13, 1.8.4.14
   L-Methionine Sulfoxide + Reduced thioredoxin <-> H2O + L-methionine + Oxidized thioredoxin  (cytoplasm)
   Genes: HMPREF9250_RS04530
   MetaNetX MNXR83306

3. Methionine Adenosyltransferase (METAT), EC 2.5.1.6
   ATP + H2O + L-methionine -> S-Adenosyl-L-methionine + phosphate + Diphosphate  (cytoplasm)
   Genes: HMPREF9250_RS06320
   Rhea 21083; KEGG R00177; MetaNetX MNXR101407

4. Methyltransferase (5MTHCYST), EC 2.1.1.-
   5 Methyltetrahydropteroyltri L glutamate + S-Adenosyl-L-homocysteine + H+ <-> S-Adenosyl-L-methionine + Tetrahydropteroyltri L glutamate  (cytoplasm)
   Genes: WP_005727432.1
   MetaNetX MNXR29256

5. homocysteine S-methyltransferase (HCYSMT), EC 2.1.1.10
   S-Adenosyl-L-methionine + L-homocysteine -> S-Adenosyl-L-homocysteine + H+ + L-methionine  (cytoplasm)
   Genes: 883094.3.1033.peg or 883094.3.1046.peg
   MetaNetX MNXR2929

6. Adenosylhomocysteinase (AHC), EC 3.3.1.1
   S-Adenosyl-L-homocysteine + H2O <-> Adenosine + L-homocysteine  (cytoplasm)
   Genes: WP_005719664.1
   MetaNetX MNXR578

7. Homocysteine Methyltransferase (HCYSMT2), EC 2.1.1.10
   L-homocysteine + S-Methyl-L-methionine -> H+ + 2 L-methionine  (cytoplasm)
   Genes: HMPREF9250_RS05175 or WP_005723036.1 or HMPREF9250_RS05120
   MetaNetX MNXR2930

8. 5 methyltetrahydropteroyltriglutamate homocysteine S methyltransferase (MTHPTGHM), EC 2.1.1.14
   5 Methyltetrahydropteroyltri L glutamate + L-homocysteine -> L-methionine + Tetrahydropteroyltri L glutamate  (cytoplasm)
   Genes: 883094.3.1693_20.peg
   MetaNetX MNXR7613

9. S-adenosylhomocysteine nucleosidase reversible (AHCYSNS_r), EC 3.2.2.9
   S-Adenosyl-L-homocysteine + H2O <-> Adenine + S-Ribosyl-L-homocysteine  (cytoplasm)
   Genes: HMPREF9250_RS00600 and HMPREF9250_RS00600
   MetaNetX MNXR579

10. S-ribosylhomocysteine cleavage enzyme (RHCCE), EC 4.4.1.21
   S-Ribosyl-L-homocysteine -> 4,5-dihydroxy-2,3-pentanedione + L-homocysteine  (cytoplasm)
   Genes: HMPREF9250_RS08440
   MetaNetX MNXR4623

11. Serine acetyltransferase (EC 2.3.1.30) (SERATi)
   Acetyl-CoA + L-serine -> O-Acetyl-L-serine + CoA  (cytoplasm)
   Genes: 883094.3.83_3.peg
   MetaNetX MNXR4808

12. L-Serine Ammonia-Lyase Ec:4.3.1.17 (r0060)
   L-serine -> Ammonium + Pyruvate  (cytoplasm)
   Genes: HMPREF9250_RS03300 and HMPREF9250_RS03295
   MetaNetX MNXR84190

Genes: WP_005727432.1, WP_005719664.1, HMPREF9250_RS00600, 883094.3.1033.peg, 883094.3.1046.peg, HMPREF9250_RS05175, WP_005723036.1, HMPREF9250_RS05120, HMPREF9250_RS07610, E6A57_RS07515, WP_005721100.1, HMPREF9250_RS09645, E6A57_RS04900, HMPREF9250_RS05945, HMPREF9250_RS06320, HMPREF9250_RS04530, 883094.3.1693_20.peg, HMPREF9250_RS08440, 883094.3.83_3.peg, HMPREF9250_RS03300, HMPREF9250_RS03295